One subsystem of Path2Models BMID000000141862, a genome-scale metabolic model of Bacillus thuringiensis subsp. konkukian (strain 97-27): 4 reactions and 11 genes.
The model assigns no subsystems; reactions are grouped by the KEGG pathway of their KEGG reaction, so a group may be only a fragment of its pathway. Arrows are two-way because the pipeline did not curate directions.

reaction | equation | compartment | EC | gene rule | PMID
L-Alanine:NAD+ oxidoreductase (deaminating) | H2O + L-alanine zwitterion + NAD(+) <-> H(+) + NADH(2-) + NH4(+) + pyruvate | intracellular | 1.4.1.1 | BT9727_0503 or BT9727_4357 or MetaCyc_GJID_579_MONOMER or MetaCyc_GJID_4428_MONOMER | -
L-glutamate:NAD+ oxidoreductase (deaminating) | H2O + NAD(+) + L-glutamate <-> H(+) + NADH(2-) + NH4(+) + 2-oxoglutarate | intracellular | 1.4.1.2, 1.4.1.3, 1.4.1.4 | BT9727_1373 or BT9727_0441 or BT9727_1426 | -
acetyl-CoA:phosphate acetyltransferase | CoA + acetyl phosphate(2-) <-> acetyl-CoA(4-) + phosphate | intracellular | 2.3.1.8 | BT9727_5068 or MetaCyc_GJID_5160_MONOMER | -
ATP:acetate phosphotransferase | acetyl phosphate(2-) + ADP <-> acetate + ATP | intracellular | 2.7.2.1, 2.7.2.15 | BT9727_4371 or MetaCyc_GJID_4442_MONOMER | -

Genes: BT9727_0503, BT9727_4357, MetaCyc_GJID_579_MONOMER, MetaCyc_GJID_4428_MONOMER, BT9727_1373, BT9727_0441, BT9727_1426, BT9727_5068, MetaCyc_GJID_5160_MONOMER, BT9727_4371, MetaCyc_GJID_4442_MONOMER

Subsystem: Taurine and hypotaurine metabolism